Viral life cycle - HIV-1 - Caballeronia sp. NK8
KEGG pathway cabk03250
Organism: Caballeronia sp. NK8 (Prokaryotes > Bacteria > Betaproteobacteria > Caballeronia)
Derived from the reference map by orthology, which does not show that the pathway is active here.
Class: Genetic Information Processing > Information processing in viruses

Genes:
* NK8_18060: peptidylprolyl isomerase [K03767; EC 5.2.1.8]
